indole-3-acetate biosynthesis IV (bacteria) in an organism or community that the file does not name
Subsystem of MAGs_co_5657 (ParkinsonLab/ChickenGIT_modeling), a genome-scale metabolic model of an organism or community that the file does not name. It holds 8 reactions and 1 gene.

reaction | equation | compartment | EC | gene rule | PMID
Acetamide amidohydrolase | H2O + Acetamide → NH3 + Acetate | cytosol | 3.5.1.4 | MAGs_co_5657_fna1_12703_14166 | -
2-phenylacetamide amidohydrolase | H2O + H+ + 2-Phenylacetamide → NH3 + PACT | cytosol | 3.5.1.4 | MAGs_co_5657_fna1_12703_14166 | -
Indole-3-acetamide amidohydrolase | H2O + Indole-3-acetamide → NH3 + Indoleacetate | cytosol | 3.5.1.4 | MAGs_co_5657_fna1_12703_14166 | -
4-Guanidinobutanamide amidohydrolase | H2O + 4-Guanidinobutanamide → NH3 + 4-Guanidinobutanoate | cytosol | 3.5.1.4 | MAGs_co_5657_fna1_12703_14166 | -
AMID5 | H2O + Acrylamide → NH3 + Acrylate | cytosol | 3.5.1.4 | MAGs_co_5657_fna1_12703_14166 | -
Acylamide aminohydrolase | H2O + Benzamide → NH3 + Benzoate | cytosol | 3.5.1.4 | MAGs_co_5657_fna1_12703_14166 | -
Monocarboxylic acid amide amidohydrolase | H2O + Monocarboxylic acid amide → NH3 + Carboxylic acid | cytosol | 3.5.1.4 | MAGs_co_5657_fna1_12703_14166 | -
Nicotinamidase | H2O + Nicotinamide → NH3 + Niacin | cytosol | 3.5.1.4 | MAGs_co_5657_fna1_12703_14166 | -